SRR9205544.asm1 (Gibbons-Lab/2021_microbiome_course_data): Amino acids and related molecules
Organism: an organism or community that the file does not name
16 reactions and 12 genes.
The model file names no subsystems; reactions are grouped by the subsystem or pathway that their identifiers have in BiGG, VMH, KEGG or MetaCyc, so a group may be only a fragment of its pathway.

1. Tetrahydrodipicolinate acetyltransferase (APATi), EC 2.3.1.-, 2.3.1.89
   Acetyl-CoA + H2O + 2,3,4,5-Tetrahydrodipicolinate <-> N Acetyl L 2 amino 6 oxopimelate + CoA  (cytosol)
   Genes: k141_42_11

2. Acetyl L L diaminopimelate aminotransferase (APTA1i)
   N Acetyl L 2 amino 6 oxopimelate + L-Glutamate -> N6 Acetyl LL 2 6 diaminopimelate + 2-Oxoglutarate  (cytosol)
   Genes: k141_51_186

3. N6 acetyl LL 2 6 diaminoheptanedioate amidohydrolase (ADPDA)
   N6 Acetyl LL 2 6 diaminopimelate + H2O <-> LL-2,6-Diaminoheptanedioate + Acetate  (cytosol)

4. Histidinol phosphate transaminase (HSTPTr), EC 2.6.1.9
   L-Glutamate + 3-(Imidazol-4-yl)-2-oxopropyl phosphate <-> 2-Oxoglutarate + L-Histidinol phosphate  (cytosol)
   Genes: k141_83_153

5. Dihydroxy acid dehydratase  2 3 dihydroxy 3 methylpentanoate (DHAD3)
   (R)-2,3-Dihydroxy-3-methylpentanoate -> R 2 Oxo 3 methylpentanoate + H2O  (cytosol)
   Genes: k141_92_95

6. Isoleucine dehydrogenase (ILEDHr), EC 1.4.1.20, 1.4.1.9
   H2O + L-Isoleucine + NAD+ <-> R 2 Oxo 3 methylpentanoate + H+ + NADH + Ammonium  (cytosol)

7. Imidazole glycerol 3 phosphate synthase (IG3PS_1), EC 2.4.2.-, 4.1.3.-
   L-Glutamine + 5-[(5-phospho-1-deoxyribulos-1-ylamino)methylideneamino]-1-(5-phosphoribosyl)imidazole-4-carboxamide -> 5-Amino-1-(5-Phospho-D-ribosyl)imidazole-4-carboxamide + D-erythro-1-(Imidazol-4-yl)glycerol 3-phosphate + L-Glutamate + H+  (cytosol)
   Genes: k141_99_7 or (k141_99_7 and k141_99_9)

8. Imidazolonepropionase (IZPN_1), EC 3.5.2.7
   4-Imidazolone-5-propanoate + H2O -> N-Formimidoyl-L-glutamate  (cytosol)
   Genes: k141_26_11

9. L methionine S oxide reductase  trdrd (METSR_S1), EC 1.8.4.13, 1.8.4.14
   L Methionine S oxide + Reduced thioredoxin -> H2O + L-Methionine + Oxidized thioredoxin  (cytosol)
   Genes: k141_92_275

10. L methionine R oxide  H2O2 (METSR_R2)
   Hydrogen peroxide + L-Methionine -> H2O + L methionine R oxide  (cytosol)
   Genes: k141_92_275

11. L methionine R oxide reductase  trdrd (METSR_R1)
   L methionine R oxide + Reduced thioredoxin -> H2O + L-Methionine + Oxidized thioredoxin  (cytosol)
   Genes: k141_92_275

12. Phosphoribosyl AMP cyclohydrolase (PRAMPC_1), EC 3.5.4.19
   H2O + 1-(5-Phosphoribosyl)-AMP -> 1-(5-Phosphoribosyl)-5-[(5-phosphoribosylamino)methylideneamino]imidazole-4-carboxamide  (cytosol)
   Genes: k141_99_6

13. 5 deoxyribos 5 ylhomocysteinase (RHCYS), EC 4.4.1.21
   H2O + S-Ribosyl-L-homocysteine -> L-Homocysteine + D-Ribose  (cytosol)

14. O succinylhomoserine lyase  methanethiol (SHSL3), EC 4.2.99.9
   Methanethiol + O-Succinyl-L-homoserine -> H+ + L-Methionine + Succinate  (cytosol)
   Genes: k141_92_299

15. Tryptophanase  L cysteine (TRPAS1), EC 4.4.1.1, 4.4.1.28, 4.4.1.8
   L-Cysteine + H2O -> Hydrogen sulfide + Ammonium + Pyruvate  (cytosol)
   Genes: k141_100_120

16. 2 keto 4 methylthiobutyrate transamination (UNK5)
   2-keto-4-methylthiobutyrate + L-Aspartate -> L-Methionine + Oxaloacetate  (cytosol)
   Genes: k141_68_16

Genes: k141_42_11, k141_51_186, k141_92_95, k141_83_153, k141_99_7, k141_99_9, k141_26_11, k141_92_275, k141_99_6, k141_92_299, k141_100_120, k141_68_16